One subsystem of AGORA2 Streptococcus pneumoniae 7533 05, a genome-scale metabolic model of Streptococcus pneumoniae 7533 05, version 2.01: 122 reactions and 14 genes.

1. 14-methyl-hexa-decanoyl-ACP[acyl-carrier-protein] transferase, EC 2.3.1.180
   14-methyl-hexa-decanoyl-ACP + Coenzyme A <=> acyl carrier protein + fa12coa,Anteiso-C17:0 CoA Anteisoheptadecanoyl-CoA  (cytosol)
   Genes: CN20_RS05495

2. 2-methylbutanoyl-CoA[acyl-carrier-protein] transferase, EC 2.3.1.180
   2-methylbutanoyl-CoA(4-) + acyl carrier protein <=> 2-methylbutanoyl-ACP,2-methylbutyryl-ACP + Coenzyme A  (cytosol)
   Genes: CN20_RS05495

3. 12-methyl-tetra-decanoyl-ACP[acyl-carrier-protein] transferase, EC 2.3.1.180
   12-methyl-tetra-decanoyl-ACP + Coenzyme A <=> acyl carrier protein + fa4coa,Anteiso-C15:0 CoA Anteisopentadecanoyl-CoA  (cytosol)
   Genes: CN20_RS05495

4. 2-methylpropionyl-CoA[acyl-carrier-protein] transferase, EC 2.3.1.180
   acyl carrier protein + isobutyryl-CoA(4-) <=> 2-methylpropionyl-ACP,isobutyryl-ACP + Coenzyme A  (cytosol)
   Genes: CN20_RS05495

5. 14-methyl-pentadecanoyl-ACP[acyl-carrier-protein] transferase, EC 2.3.1.180
   14-methyl-pentadecanoyl-ACP + Coenzyme A <=> acyl carrier protein + fa6coa,Iso-C16:0 CoA Isohexadecanoyl-CoA  (cytosol)
   Genes: CN20_RS05495

6. 15-methyl-hexa-decanoyl-ACP[acyl-carrier-protein] transferase, EC 2.3.1.180
   15-methyl-hexa-decanoyl-ACP + Coenzyme A <=> acyl carrier protein + fa11coa, Iso-C17:0 CoA Isoheptadecanoyl-CoA  (cytosol)
   Genes: CN20_RS05495

7. 13-methyl-tetra-decanoyl-ACP[acyl-carrier-protein] transferase, EC 2.3.1.180
   13-methyl-tetra-decanoyl-ACP + Coenzyme A <=> acyl carrier protein + fa3coa,Iso-C15:0 CoA Isopentadecanoyl-CoA  (cytosol)
   Genes: CN20_RS05495

8. 12-methyl-tridecanoyl-ACP[acyl-carrier-protein] transferase, EC 2.3.1.180
   12-methyl-tridecanoyl-ACP + Coenzyme A <=> acyl carrier protein + fa1coa,Iso-C14:0 CoA Isotetradecanoyl-CoA  (cytosol)
   Genes: CN20_RS05495

9. 3-methylbutanoyl-CoA[acyl-carrier-protein] transferase, EC 2.3.1.180
   acyl carrier protein + Isovaleryl-CoA <=> 3-methylbutanoyl-ACP,isovaleryl-ACP + Coenzyme A  (cytosol)
   Genes: CN20_RS05495

10. hexadecanoyl-ACP[acyl-carrier-protein] transferase, EC 2.3.1.180
   Coenzyme A + Palmitoyl-ACP (n-C16:0ACP) <=> acyl carrier protein + Palmitoyl-CoA (n-C16:0CoA)  (cytosol)
   Genes: CN20_RS05495

11. stearyl-ACP[acyl-carrier-protein] transferase, EC 2.3.1.180
   Coenzyme A + Octadecanoyl-ACP (n-C18:0ACP) <=> acyl carrier protein + Stearoyl-CoA (n-C18:0CoA)  (cytosol)
   Genes: CN20_RS05495

12. tetradecanoyl-ACP[acyl-carrier-protein] transferase, EC 2.3.1.180
   Coenzyme A + Myristoyl-ACP (n-C14:0ACP) <=> acyl carrier protein + Tetradecanoyl-CoA (n-C14:0CoA)  (cytosol)
   Genes: CN20_RS05495

13. myristoyl-1-acylglycerol-3-phosphate O-acyltransferase, EC 2.3.1.51
   1-tetradecanoyl-sn-glycerol 3-phosphate + Tetradecanoyl-CoA (n-C14:0CoA) => Coenzyme A + 1,2-ditetradecanoyl-sn-glycerol 3-phosphate  (cytosol)
   Genes: CN20_RS10640

14. CDP-diacylglycerol synthetase (n-C14:0), EC 2.7.7.41
   CTP + proton + 1,2-ditetradecanoyl-sn-glycerol 3-phosphate => CDP-1,2-ditetradecanoylglycerol + Diphosphate  (cytosol)
   Genes: CN20_RS04870

15. Phosphatidylglycerol synthase (n-C14:0), EC 2.7.8.5
   CDP-1,2-ditetradecanoylglycerol + Glycerol 3-phosphate => CMP + proton + Phosphatidylglycerophosphate (ditetradecanoyl, n-C14:0)  (cytosol)
   Genes: CN20_RS13765

16. phosphatidylglycerol phosphate phosphatase (n-C14:0), EC 3.1.3.27
   Water + Phosphatidylglycerophosphate (ditetradecanoyl, n-C14:0) => Phosphatidylglycerol (ditetradecanoyl, n-C14:0) + hydrogenphosphate  (cytosol)
   Genes: CN20_RS12085

17. myristoyl-cardiolipin synthase, EC 2.7.8.-
   2 Phosphatidylglycerol (ditetradecanoyl, n-C14:0) <=> cardiolipin (tetratetradecanoyl, n-C14:0) + Glycerol  (cytosol)
   Genes: CN20_RS04570

18. palmitoyl-cardiolipin synthase, EC 2.7.8.-
   2 Phosphatidylglycerol (dihexadecanoyl, n-C16:0) <=> cardiolipin (tetrahexadecanoyl, n-C16:0) + Glycerol  (cytosol)
   Genes: CN20_RS04570

19. stearoyl-cardiolipin synthase, EC 2.7.8.-
   2 Phosphatidylglycerol (dioctadecanoyl, n-C18:0) <=> cardiolipin (tetraoctadecanoyl, n-C18:0) + Glycerol  (cytosol)
   Genes: CN20_RS04570

20. anteisopentadecanoyl-cardiolipin synthase, EC 2.7.8.-
   2 Phosphatidylglycerol (12-methyl-tetradecanoyl, anteiso-C15) <=> cardiolipin (12-methyl-tetradecanoyl, anteiso-C15) + Glycerol  (cytosol)
   Genes: CN20_RS04570

21. anteisoheptadecanoyl-cardiolipin synthase, EC 2.7.8.-
   2 Phosphatidylglycerol (14-methyl-hexadecanoyl, anteiso-C17) <=> cardiolipin (14-methyl-hexadecanoyl, anteiso-C17) + Glycerol  (cytosol)
   Genes: CN20_RS04570

22. isotetradecanoyl-cardiolipin synthase, EC 2.7.8.-
   2 Phosphatidylglycerol (12-methyltridecanoyl, iso-C14) <=> cardiolipin (12-methyl-tridecanoyl, iso-C14) + Glycerol  (cytosol)
   Genes: CN20_RS04570

23. isopentadecanoyl-cardiolipin synthase, EC 2.7.8.-
   2 Phosphatidylglycerol (13-methyltetradecanoyl, iso-C15) <=> cardiolipin (13-methyl-tetradecanoyl, iso-C15) + Glycerol  (cytosol)
   Genes: CN20_RS04570

24. isohexadecanoyl-cardiolipin synthase, EC 2.7.8.-
   2 Phosphatidylglycerol (14-methylpentadecanoyl, iso-C16) <=> cardiolipin (14-methyl-pentadecanoyl, iso-C16) + Glycerol  (cytosol)
   Genes: CN20_RS04570

25. isoheptadecanoyl-cardiolipin synthase, EC 2.7.8.-
   2 Phosphatidylglycerol (15-methyl-hexadecanoyl, iso-C17) <=> cardiolipin (15-methyl-hexadecanoyl, iso-C17) + Glycerol  (cytosol)
   Genes: CN20_RS04570

26. Glycerol Kinase, EC 2.7.1.30
   ATP + Glycerol => ADP + Glycerol 3-phosphate + proton  (cytosol)
   Genes: CN20_RS13575

27. glycerol-3-phosphate acyltransferase (C12:0), EC 2.3.1.15
   Dodecanoyl-ACP (n-C12:0ACP) + Glycerol 3-phosphate => 1-acyl-sn-glycerol 3-phosphate(2-) + acyl carrier protein  (cytosol)
   Genes: CN20_RS07365 and CN20_RS03775

28. 1-tetradecanoyl-sn-glycerol 3-phosphate O-acyltransferase (n-C12:0), EC 2.3.1.51
   1-acyl-sn-glycerol 3-phosphate(2-) + Dodecanoyl-ACP (n-C12:0ACP) => acyl carrier protein + 1,2-didodecanoyl-sn-glycerol 3-phosphate  (cytosol)
   Genes: CN20_RS10640

29. CDP-diacylglycerol synthetase (n-C12:0), EC 2.7.7.41
   CTP + proton + 1,2-didodecanoyl-sn-glycerol 3-phosphate => CDP-1,2-didodecanoylglycerol + Diphosphate  (cytosol)
   Genes: CN20_RS04870

30. Phosphatidylglycerol synthase (n-C12:0), EC 2.7.8.5
   CDP-1,2-didodecanoylglycerol + Glycerol 3-phosphate => CMP + proton + Phosphatidylglycerophosphate (didodecanoyl, n-C12:0)  (cytosol)
   Genes: CN20_RS13765

31. phosphatidylglycerol phosphate phosphatase (n-C14:0), EC 3.1.3.27
   Water + Phosphatidylglycerophosphate (didodecanoyl, n-C12:0) => Phosphatidylglycerol (didodecanoyl, n-C12:0) + hydrogenphosphate  (cytosol)
   Genes: CN20_RS12085

32. glycerol-3-phosphate acyltransferase (C14:0), EC 2.3.1.15
   Glycerol 3-phosphate + Myristoyl-ACP (n-C14:0ACP) => 1-tetradecanoyl-sn-glycerol 3-phosphate + acyl carrier protein  (cytosol)
   Genes: CN20_RS07365 and CN20_RS03775

33. 1-tetradecanoyl-sn-glycerol 3-phosphate O-acyltransferase (n-C14:0), EC 2.3.1.51
   1-tetradecanoyl-sn-glycerol 3-phosphate + Myristoyl-ACP (n-C14:0ACP) => acyl carrier protein + 1,2-ditetradecanoyl-sn-glycerol 3-phosphate  (cytosol)
   Genes: CN20_RS10640

34. glycerol-3-phosphate acyltransferase (C14:1), EC 2.3.1.15
   Glycerol 3-phosphate + cis-tetradec-7-enoyl-[acyl-carrier protein] (n-C14:1) => 1-tetradec-7-enoyl-sn-glycerol 3-phosphate + acyl carrier protein  (cytosol)
   Genes: CN20_RS03775 and CN20_RS07365

35. 1-tetradec-7-enoyl-sn-glycerol 3-phosphate O-acyltransferase (n-C14:1), EC 2.3.1.51
   1-tetradec-7-enoyl-sn-glycerol 3-phosphate + cis-tetradec-7-enoyl-[acyl-carrier protein] (n-C14:1) => acyl carrier protein + 1,2-ditetradec-7-enoyl-sn-glycerol 3-phosphate  (cytosol)
   Genes: CN20_RS10640

36. CDP-diacylglycerol synthetase (n-C14:1), EC 2.7.7.41
   CTP + proton + 1,2-ditetradec-7-enoyl-sn-glycerol 3-phosphate => CDP-1,2-ditetradec-7-enoylglycerol + Diphosphate  (cytosol)
   Genes: CN20_RS04870

37. Phosphatidylglycerol synthase (n-C14:1), EC 2.7.8.5
   CDP-1,2-ditetradec-7-enoylglycerol + Glycerol 3-phosphate => CMP + proton + Phosphatidylglycerophosphate (ditetradec-7-enoyl, n-C14:1)  (cytosol)
   Genes: CN20_RS13765

38. phosphatidylglycerol phosphate phosphatase (n-C14:1), EC 3.1.3.27
   Water + Phosphatidylglycerophosphate (ditetradec-7-enoyl, n-C14:1) => Phosphatidylglycerol (ditetradec-7-enoyl, n-C14:1) + hydrogenphosphate  (cytosol)
   Genes: CN20_RS12085

39. glycerol-3-phosphate acyltransferase (C16:0), EC 2.3.1.15
   Glycerol 3-phosphate + Palmitoyl-ACP (n-C16:0ACP) => 1-hexadecanoyl-sn-glycerol 3-phosphate + acyl carrier protein  (cytosol)
   Genes: CN20_RS03775 and CN20_RS07365

40. palmitoyl-1-acylglycerol-3-phosphate O-acyltransferase, EC 2.3.1.51
   1-hexadecanoyl-sn-glycerol 3-phosphate + Palmitoyl-CoA (n-C16:0CoA) => Coenzyme A + 1,2-dihexadecanoyl-sn-glycerol 3-phosphate  (cytosol)
   Genes: CN20_RS10640

41. CDP-diacylglycerol synthetase (n-C16:0), EC 2.7.7.41
   CTP + proton + 1,2-dihexadecanoyl-sn-glycerol 3-phosphate => CDP-1,2-dihexadecanoylglycerol + Diphosphate  (cytosol)
   Genes: CN20_RS04870

42. Phosphatidylglycerol synthase (n-C16:0), EC 2.7.8.5
   CDP-1,2-dihexadecanoylglycerol + Glycerol 3-phosphate => CMP + proton + Phosphatidylglycerophosphate (dihexadecanoyl, n-C16:0)  (cytosol)
   Genes: CN20_RS13765

43. phosphatidylglycerol phosphate phosphatase (n-C16:0), EC 3.1.3.27
   Water + Phosphatidylglycerophosphate (dihexadecanoyl, n-C16:0) => Phosphatidylglycerol (dihexadecanoyl, n-C16:0) + hydrogenphosphate  (cytosol)
   Genes: CN20_RS12085

44. 1-hexadecanoyl-sn-glycerol 3-phosphate O-acyltransferase (n-C16:0), EC 2.3.1.51
   1-hexadecanoyl-sn-glycerol 3-phosphate + Palmitoyl-ACP (n-C16:0ACP) => acyl carrier protein + 1,2-dihexadecanoyl-sn-glycerol 3-phosphate  (cytosol)
   Genes: CN20_RS10640

45. glycerol-3-phosphate acyltransferase (C16:1), EC 2.3.1.15
   Glycerol 3-phosphate + cis-hexadec-9-enoyl-[acyl-carrier protein] (n-C16:1) => 1-hexadec-9-enoyl-sn-glycerol 3-phosphate + acyl carrier protein  (cytosol)
   Genes: CN20_RS07365 and CN20_RS03775

46. 1-hexadec-7-enoyl-sn-glycerol 3-phosphate O-acyltransferase (n-C16:1), EC 2.3.1.51
   1-hexadec-9-enoyl-sn-glycerol 3-phosphate + cis-hexadec-9-enoyl-[acyl-carrier protein] (n-C16:1) => acyl carrier protein + 1,2-dihexadec-9-enoyl-sn-glycerol 3-phosphate  (cytosol)
   Genes: CN20_RS10640

47. CDP-diacylglycerol synthetase (n-C16:1), EC 2.7.7.41
   CTP + proton + 1,2-dihexadec-9-enoyl-sn-glycerol 3-phosphate => CDP-1,2-dihexadec-9-enoylglycerol + Diphosphate  (cytosol)
   Genes: CN20_RS04870

48. Phosphatidylglycerol synthase (n-C16:1), EC 2.7.8.5
   CDP-1,2-dihexadec-9-enoylglycerol + Glycerol 3-phosphate => CMP + proton + Phosphatidylglycerophosphate (dihexadec-9-enoyl, n-C16:1)  (cytosol)
   Genes: CN20_RS13765

49. phosphatidylglycerol phosphate phosphatase (n-C16:1), EC 3.1.3.27
   Water + Phosphatidylglycerophosphate (dihexadec-9-enoyl, n-C16:1) => Phosphatidylglycerol (dihexadec-9-enoyl, n-C16:1) + hydrogenphosphate  (cytosol)
   Genes: CN20_RS12085

50. glycerol-3-phosphate acyltransferase (C18:0), EC 2.3.1.15
   Glycerol 3-phosphate + Octadecanoyl-ACP (n-C18:0ACP) => 1-octadecanoyl-sn-glycerol 3-phosphate + acyl carrier protein  (cytosol)
   Genes: CN20_RS07365 and CN20_RS03775

51. stearoyl-1-acylglycerol-3-phosphate O-acyltransferase, EC 2.3.1.51
   1-octadecanoyl-sn-glycerol 3-phosphate + Stearoyl-CoA (n-C18:0CoA) => Coenzyme A + 1,2-dioctadecanoyl-sn-glycerol 3-phosphate  (cytosol)
   Genes: CN20_RS10640

52. CDP-diacylglycerol synthetase (n-C18:0), EC 2.7.7.41
   CTP + proton + 1,2-dioctadecanoyl-sn-glycerol 3-phosphate => CDP-1,2-dioctadecanoylglycerol + Diphosphate  (cytosol)
   Genes: CN20_RS04870

53. Phosphatidylglycerol synthase (n-C18:0), EC 2.7.8.5
   CDP-1,2-dioctadecanoylglycerol + Glycerol 3-phosphate => CMP + proton + Phosphatidylglycerophosphate (dioctadecanoyl, n-C18:0)  (cytosol)
   Genes: CN20_RS13765

54. phosphatidylglycerol phosphate phosphatase (n-C18:0), EC 3.1.3.27
   Water + Phosphatidylglycerophosphate (dioctadecanoyl, n-C18:0) => Phosphatidylglycerol (dioctadecanoyl, n-C18:0) + hydrogenphosphate  (cytosol)
   Genes: CN20_RS12085

55. Phosphatidylserine syntase (n-C18:0), EC 2.7.8.8
   CDP-1,2-dioctadecanoylglycerol + L-serine => CMP + proton + phosphatidylserine (dioctadecanoyl, n-C18:0)  (cytosol)

56. Phosphatidylserine decarboxylase (n-C18:0), EC 4.1.1.65
   proton + phosphatidylserine (dioctadecanoyl, n-C18:0) => Carbon dioxide + phosphatidylethanolamine (dioctadecanoyl, n-C18:0)  (cytosol)

57. Phosphatidate phosphatase (n-C18:0), EC 3.1.3.4
   Water + 1,2-dioctadecanoyl-sn-glycerol 3-phosphate => 1,2-Diacyl-sn-glycerol (dioctadecanoyl, n-C18:0) + hydrogenphosphate  (cytosol)

58. diacylglycerol kinase (n-C18:0), EC 2.7.1.107
   1,2-Diacyl-sn-glycerol (dioctadecanoyl, n-C18:0) + ATP => ADP + proton + 1,2-dioctadecanoyl-sn-glycerol 3-phosphate  (cytosol)
   Genes: CN20_RS07915

59. 1-octadecanoyl-sn-glycerol 3-phosphate O-acyltransferase (n-C18:0), EC 2.3.1.51
   1-octadecanoyl-sn-glycerol 3-phosphate + Octadecanoyl-ACP (n-C18:0ACP) => acyl carrier protein + 1,2-dioctadecanoyl-sn-glycerol 3-phosphate  (cytosol)
   Genes: CN20_RS10640

60. glycerol-3-phosphate acyltransferase (C18:1), EC 2.3.1.15
   Glycerol 3-phosphate + cis-octadec-11-enoyl-[acyl-carrier protein] (n-C18:1) => 1-octadec-11-enoyl-sn-glycerol 3-phosphate + acyl carrier protein  (cytosol)
   Genes: CN20_RS07365 and CN20_RS03775

61. 1-octadec-7-enoyl-sn-glycerol 3-phosphate O-acyltransferase (n-C18:1), EC 2.3.1.51
   1-octadec-11-enoyl-sn-glycerol 3-phosphate + cis-octadec-11-enoyl-[acyl-carrier protein] (n-C18:1) => acyl carrier protein + 1,2-dioctadec-11-enoyl-sn-glycerol 3-phosphate  (cytosol)
   Genes: CN20_RS10640

62. CDP-diacylglycerol synthetase (n-C18:1), EC 2.7.7.41
   CTP + proton + 1,2-dioctadec-11-enoyl-sn-glycerol 3-phosphate => CDP-1,2-dioctadec-11-enoylglycerol + Diphosphate  (cytosol)
   Genes: CN20_RS04870

63. Phosphatidylglycerol synthase (n-C18:1), EC 2.7.8.5
   CDP-1,2-dioctadec-11-enoylglycerol + Glycerol 3-phosphate => CMP + proton + Phosphatidylglycerophosphate (dioctadec-11-enoyl, n-C18:1)  (cytosol)
   Genes: CN20_RS13765

64. phosphatidylglycerol phosphate phosphatase (n-C18:1), EC 3.1.3.27
   Water + Phosphatidylglycerophosphate (dioctadec-11-enoyl, n-C18:1) => Phosphatidylglycerol (dioctadec-11-enoyl, n-C18:1) + hydrogenphosphate  (cytosol)
   Genes: CN20_RS12085

65. anteisopentadecanoyl-glycerol-3-phosphate O-acyltransferase, EC 2.3.1.15
   fa4coa,Anteiso-C15:0 CoA Anteisopentadecanoyl-CoA + Glycerol 3-phosphate + proton => 1-anteisopentadecanoyl-sn-glycerol 3-phosphate (12-methyl-tetradecanoyl, anteiso-C15) + Coenzyme A  (cytosol)
   Genes: CN20_RS07365 and CN20_RS03775

66. anteisopentadecanoyl-1-acylglycerol-3-phosphate O-acyltransferase, EC 2.3.1.51
   1-anteisopentadecanoyl-sn-glycerol 3-phosphate (12-methyl-tetradecanoyl, anteiso-C15) + fa4coa,Anteiso-C15:0 CoA Anteisopentadecanoyl-CoA => Coenzyme A + proton + 1,2-dianteisopentadecanoyl-sn-glycerol 3-phosphate (12-methyl-tetradecanoyl, anteiso-C15)  (cytosol)
   Genes: CN20_RS10640

67. anteisopentadecanoyl-phosphatidate cytidylyltransferase, EC 2.7.7.41
   CTP + proton + 1,2-dianteisopentadecanoyl-sn-glycerol 3-phosphate (12-methyl-tetradecanoyl, anteiso-C15) => CDP-1,2-dianteisopentadecanoylglycerol (12-methyl-tetradecanoyl, anteiso-C15) + Diphosphate  (cytosol)
   Genes: CN20_RS04870

68. anteisopentadecanoyl-CDPdiacylglycerolsn-glycerol-3-phosphate 3-phosphatidyltransferase, EC 2.7.8.5
   CDP-1,2-dianteisopentadecanoylglycerol (12-methyl-tetradecanoyl, anteiso-C15) + Glycerol 3-phosphate => CMP + proton + Phosphatidylglycerophosphate (12-methyl-tetradecanoyl, anteiso-C15)  (cytosol)
   Genes: CN20_RS13765

69. anteisopentadecanoyl-Phosphatidylglycerophosphate phosphohydrolase, EC 3.1.3.27
   Water + Phosphatidylglycerophosphate (12-methyl-tetradecanoyl, anteiso-C15) => Phosphatidylglycerol (12-methyl-tetradecanoyl, anteiso-C15) + hydrogenphosphate  (cytosol)
   Genes: CN20_RS12085

70. anteisoheptadecanoyl-glycerol-3-phosphate O-acyltransferase, EC 2.3.1.15
   fa12coa,Anteiso-C17:0 CoA Anteisoheptadecanoyl-CoA + Glycerol 3-phosphate => 1-anteisoheptadecanoyl-sn-glycerol 3-phosphate (14-methyl-hexadecanoyl, anteiso-C17) + Coenzyme A  (cytosol)
   Genes: CN20_RS03775 and CN20_RS07365

71. anteisoheptadecanoyl-1-acylglycerol-3-phosphate O-acyltransferase, EC 2.3.1.51
   1-anteisoheptadecanoyl-sn-glycerol 3-phosphate (14-methyl-hexadecanoyl, anteiso-C17) + fa12coa,Anteiso-C17:0 CoA Anteisoheptadecanoyl-CoA => Coenzyme A + 1,2-dianteisoheptadecanoyl-sn-glycerol 3-phosphate (14-methyl-hexadecanoyl, anteiso-C17)  (cytosol)
   Genes: CN20_RS10640

72. anteisoheptadecanoyl-phosphatidate cytidylyltransferase, EC 2.7.7.41
   CTP + proton + 1,2-dianteisoheptadecanoyl-sn-glycerol 3-phosphate (14-methyl-hexadecanoyl, anteiso-C17) => CDP-1,2-dianteisoheptadecanoylglycerol (14-methyl-hexadecanoyl, anteiso-C17) + Diphosphate  (cytosol)
   Genes: CN20_RS04870

73. anteisoheptadecanoyl-CDPdiacylglycerolsn-glycerol-3-phosphate 3-phosphatidyltransferase, EC 2.7.8.5
   CDP-1,2-dianteisoheptadecanoylglycerol (14-methyl-hexadecanoyl, anteiso-C17) + Glycerol 3-phosphate => CMP + proton + Phosphatidylglycerophosphate (14-methyl-hexadecanoyl, anteiso-C17)  (cytosol)
   Genes: CN20_RS13765

74. anteisoheptadecanoyl-Phosphatidylglycerophosphate phosphohydrolase, EC 3.1.3.27
   Water + Phosphatidylglycerophosphate (14-methyl-hexadecanoyl, anteiso-C17) => Phosphatidylglycerol (14-methyl-hexadecanoyl, anteiso-C17) + hydrogenphosphate  (cytosol)
   Genes: CN20_RS12085

75. anteisoheptadecanoyl-CDPdiacylglycerol-serine O-phosphatidyltransferase, EC 2.7.8.8
   CDP-1,2-dianteisoheptadecanoylglycerol (14-methyl-hexadecanoyl, anteiso-C17) + L-serine => CMP + proton + Phosphatidylserine (14-methyl-hexadecanoyl, anteiso-C17)  (cytosol)

76. anteisoheptadecanoyl-phosphatidylserine decarboxylase, EC 4.1.1.65
   proton + Phosphatidylserine (14-methyl-hexadecanoyl, anteiso-C17) => Carbon dioxide + Phosphatidylethanolamine (14-methyl-hexadecanoyl, anteiso-C17)  (cytosol)

77. anteisoheptadecanoyl-phosphatidic acid phosphatase, EC 3.1.3.4
   Water + 1,2-dianteisoheptadecanoyl-sn-glycerol 3-phosphate (14-methyl-hexadecanoyl, anteiso-C17) => 1,2-Dianteisoheptadecanoyl-sn-glycerol + hydrogenphosphate  (cytosol)

78. anteisoheptadecanoyl-UDP-glucosyltransferase (monoglucosyl)
   1,2-Dianteisoheptadecanoyl-sn-glycerol + UDPglucose <=> proton + Monoglucosyl-1,2 dianteisoheptadecanoylglycerol + UDP  (cytosol)

79. anteisoheptadecanoyl-UDP-glucosyltransferase (diglucosyl)
   Monoglucosyl-1,2 dianteisoheptadecanoylglycerol + UDPglucose <=> Diglucosyl-1,2 dianteisoheptadecanoylglycerol + proton + UDP  (cytosol)

80. anteisoheptadecanoyl-Diacylglycerol kinase, EC 2.7.1.107
   1,2-Dianteisoheptadecanoyl-sn-glycerol + ATP => ADP + proton + 1,2-dianteisoheptadecanoyl-sn-glycerol 3-phosphate (14-methyl-hexadecanoyl, anteiso-C17)  (cytosol)
   Genes: CN20_RS07915

81. isotetradecanoyl-glycerol-3-phosphate O-acyltransferase, EC 2.3.1.15
   Glycerol 3-phosphate + proton + fa1coa,Iso-C14:0 CoA Isotetradecanoyl-CoA => 1-isotetradecanoyl-sn-glycerol 3-phosphate (12-methyl-tridecanoyl, iso-C14) + Coenzyme A  (cytosol)
   Genes: CN20_RS07365 and CN20_RS03775

82. isotetradecanoyl-1-acylglycerol-3-phosphate O-acyltransferase, EC 2.3.1.51
   1-isotetradecanoyl-sn-glycerol 3-phosphate (12-methyl-tridecanoyl, iso-C14) + fa1coa,Iso-C14:0 CoA Isotetradecanoyl-CoA => Coenzyme A + proton + 1,2-diisotetradecanoyl-sn-glycerol 3-phosphate (12-methyl-tridecanoyl, iso-C14)  (cytosol)
   Genes: CN20_RS10640

83. isotetradecanoyl-phosphatidate cytidylyltransferase, EC 2.7.7.41
   CTP + proton + 1,2-diisotetradecanoyl-sn-glycerol 3-phosphate (12-methyl-tridecanoyl, iso-C14) => CDP-1,2-diisotetradecanoylglycerol (12-methyl-tridecanoyl, iso-C14) + Diphosphate  (cytosol)
   Genes: CN20_RS04870

84. isotetradecanoyl-CDPdiacylglycerolsn-glycerol-3-phosphate 3-phosphatidyltransferase, EC 2.7.8.5
   CDP-1,2-diisotetradecanoylglycerol (12-methyl-tridecanoyl, iso-C14) + Glycerol 3-phosphate => CMP + proton + Phosphatidylglycerophosphate (12-methyltridecanoyl, iso-C14)  (cytosol)
   Genes: CN20_RS13765

85. isotetradecanoyl-Phosphatidylglycerophosphate phosphohydrolase, EC 3.1.3.27
   Water + Phosphatidylglycerophosphate (12-methyltridecanoyl, iso-C14) => Phosphatidylglycerol (12-methyltridecanoyl, iso-C14) + hydrogenphosphate  (cytosol)
   Genes: CN20_RS12085

86. isopentadecanoyl-glycerol-3-phosphate O-acyltransferase, EC 2.3.1.15
   Glycerol 3-phosphate + proton + fa3coa,Iso-C15:0 CoA Isopentadecanoyl-CoA => 1-isopentadecanoyl-sn-glycerol 3-phosphate (13-methyl-tetradecanoyl, iso-C15) + Coenzyme A  (cytosol)
   Genes: CN20_RS03775 and CN20_RS07365

87. isopentadecanoyl-1-acylglycerol-3-phosphate O-acyltransferase, EC 2.3.1.51
   1-isopentadecanoyl-sn-glycerol 3-phosphate (13-methyl-tetradecanoyl, iso-C15) + fa3coa,Iso-C15:0 CoA Isopentadecanoyl-CoA => Coenzyme A + proton + 1,2-diisopentadecanoyl-sn-glycerol 3-phosphate (13-methyl-tetradecanoyl, iso-C15)  (cytosol)
   Genes: CN20_RS10640

88. isopentadecanoyl-phosphatidate cytidylyltransferase, EC 2.7.7.41
   CTP + proton + 1,2-diisopentadecanoyl-sn-glycerol 3-phosphate (13-methyl-tetradecanoyl, iso-C15) => CDP-1,2-diisopentadecanoylglycerol (13-methyl-tetradecanoyl, iso-C15) + Diphosphate  (cytosol)
   Genes: CN20_RS04870

89. isopentadecanoyl-CDPdiacylglycerolsn-glycerol-3-phosphate 3-phosphatidyltransferase, EC 2.7.8.5
   CDP-1,2-diisopentadecanoylglycerol (13-methyl-tetradecanoyl, iso-C15) + Glycerol 3-phosphate => CMP + proton + Phosphatidylglycerophosphate (13-methyltetradecanoyl, iso-C15)  (cytosol)
   Genes: CN20_RS13765

90. isopentadecanoyl-Phosphatidylglycerophosphate phosphohydrolase, EC 3.1.3.27
   Water + Phosphatidylglycerophosphate (13-methyltetradecanoyl, iso-C15) => Phosphatidylglycerol (13-methyltetradecanoyl, iso-C15) + hydrogenphosphate  (cytosol)
   Genes: CN20_RS12085

91. isohexadecanoyl-glycerol-3-phosphate O-acyltransferase, EC 2.3.1.15
   Glycerol 3-phosphate + proton + fa6coa,Iso-C16:0 CoA Isohexadecanoyl-CoA => 1-isohexadecanoyl-sn-glycerol 3-phosphate (14-methyl-pentadecanoyl, iso-C16) + Coenzyme A  (cytosol)
   Genes: CN20_RS07365 and CN20_RS03775

92. isohexadecanoyl-1-acylglycerol-3-phosphate O-acyltransferase, EC 2.3.1.51
   1-isohexadecanoyl-sn-glycerol 3-phosphate (14-methyl-pentadecanoyl, iso-C16) + fa6coa,Iso-C16:0 CoA Isohexadecanoyl-CoA => Coenzyme A + proton + 1,2-diisohexadecanoyl-sn-glycerol 3-phosphate (14-methyl-pentadecanoyl, iso-C16)  (cytosol)
   Genes: CN20_RS10640

93. isohexadecanoyl-phosphatidate cytidylyltransferase, EC 2.7.7.41
   CTP + proton + 1,2-diisohexadecanoyl-sn-glycerol 3-phosphate (14-methyl-pentadecanoyl, iso-C16) => CDP-1,2-diisohexadecanoylglycerol (14-methyl-pentadecanoyl, iso-C16) + Diphosphate  (cytosol)
   Genes: CN20_RS04870

94. isohexadecanoyl-CDPdiacylglycerolsn-glycerol-3-phosphate 3-phosphatidyltransferase, EC 2.7.8.5
   CDP-1,2-diisohexadecanoylglycerol (14-methyl-pentadecanoyl, iso-C16) + Glycerol 3-phosphate => CMP + proton + Phosphatidylglycerophosphate (14-methylpentadecanoyl, iso-C16)  (cytosol)
   Genes: CN20_RS13765

95. isohexadecanoyl-Phosphatidylglycerophosphate phosphohydrolase, EC 3.1.3.27
   Water + Phosphatidylglycerophosphate (14-methylpentadecanoyl, iso-C16) => Phosphatidylglycerol (14-methylpentadecanoyl, iso-C16) + hydrogenphosphate  (cytosol)
   Genes: CN20_RS12085

96. isoheptadecanoyl-glycerol-3-phosphate O-acyltransferase, EC 2.3.1.15
   Glycerol 3-phosphate + fa11coa, Iso-C17:0 CoA Isoheptadecanoyl-CoA => 1-isoheptadecanoyl-sn-glycerol 3-phosphate (15-methyl-hexadecanoyl, iso-C17) + Coenzyme A  (cytosol)
   Genes: CN20_RS07365 and CN20_RS03775

97. isoheptadecanoyl-1-acylglycerol-3-phosphate O-acyltransferase, EC 2.3.1.51
   1-isoheptadecanoyl-sn-glycerol 3-phosphate (15-methyl-hexadecanoyl, iso-C17) + fa11coa, Iso-C17:0 CoA Isoheptadecanoyl-CoA => Coenzyme A + 1,2-diisoheptadecanoyl-sn-glycerol 3-phosphate (15-methyl-hexadecanoyl, iso-C17)  (cytosol)
   Genes: CN20_RS10640

98. isoheptadecanoyl-phosphatidate cytidylyltransferase, EC 2.7.7.41
   CTP + proton + 1,2-diisoheptadecanoyl-sn-glycerol 3-phosphate (15-methyl-hexadecanoyl, iso-C17) => CDP-1,2-diisoheptadecanoylglycerol (15-methyl-hexadecanoyl, iso-C17) + Diphosphate  (cytosol)
   Genes: CN20_RS04870

99. isoheptadecanoyl-CDPdiacylglycerolsn-glycerol-3-phosphate 3-phosphatidyltransferase, EC 2.7.8.5
   CDP-1,2-diisoheptadecanoylglycerol (15-methyl-hexadecanoyl, iso-C17) + Glycerol 3-phosphate => CMP + proton + Phosphatidylglycerophosphate (15-methyl-hexadecanoyl, iso-C17)  (cytosol)
   Genes: CN20_RS13765

100. isoheptadecanoyl-Phosphatidylglycerophosphate phosphohydrolase, EC 3.1.3.27
   Water + Phosphatidylglycerophosphate (15-methyl-hexadecanoyl, iso-C17) => Phosphatidylglycerol (15-methyl-hexadecanoyl, iso-C17) + hydrogenphosphate  (cytosol)
   Genes: CN20_RS12085

101. isoheptadecanoyl-CDPdiacylglycerol-serine O-phosphatidyltransferase, EC 2.7.8.8
   CDP-1,2-diisoheptadecanoylglycerol (15-methyl-hexadecanoyl, iso-C17) + L-serine => CMP + proton + Phosphatidylserine (15-methyl-hexadecanoyl, iso-C17)  (cytosol)

102. isoheptadecanoyl-phosphatidylserine decarboxylase, EC 4.1.1.65
   proton + Phosphatidylserine (15-methyl-hexadecanoyl, iso-C17) => Carbon dioxide + Phosphatidylethanolamine (15-methyl-hexadecanoyl, iso-C17)  (cytosol)

103. isoheptadecanoyl-phosphatidic acid phosphatase, EC 3.1.3.4
   Water + 1,2-diisoheptadecanoyl-sn-glycerol 3-phosphate (15-methyl-hexadecanoyl, iso-C17) => 1,2-Diisoheptadecanoyl-sn-glycerol + hydrogenphosphate  (cytosol)

104. isoheptadecanoyl-Diacylglycerol kinase, EC 2.7.1.107
   1,2-Diisoheptadecanoyl-sn-glycerol + ATP => ADP + proton + 1,2-diisoheptadecanoyl-sn-glycerol 3-phosphate (15-methyl-hexadecanoyl, iso-C17)  (cytosol)
   Genes: CN20_RS07915

105. glycerol-3-phosphate cytidylyltransferase, EC 2.7.7.39
   CTP + Glycerol 3-phosphate + proton => CDPglycerol + Diphosphate  (cytosol)

106. Glycerol-3-Phosphate Dehydrogenase (NAD), EC 1.1.1.94
   Glycerol 3-phosphate + Nicotinamide adenine dinucleotide <=> Dihydroxyacetone phosphate + proton + Nicotinamide adenine dinucleotide - reduced  (cytosol)
   Genes: CN20_RS13120

107. glycerol-3-phosphate dehydrogenase (NADP), EC 1.1.1.94
   Glycerol 3-phosphate + Nicotinamide adenine dinucleotide phosphate => Dihydroxyacetone phosphate + proton + Nicotinamide adenine dinucleotide phosphate - reduced  (cytosol)
   Genes: CN20_RS13120

108. glycerol 3 phosphate oxidase, EC 1.1.3.21
   Glycerol 3-phosphate + O2 => Dihydroxyacetone phosphate + Hydrogen peroxide  (cytosol)
   Genes: CN20_RS13570

109. apolipoprotein N acyl transferase, EC 2.3.1.-
   Acetyl-CoA + Water + 2,3,4,5-Tetrahydrodipicolinate <=> N Acetyl L 2 amino 6 oxopimelate + Coenzyme A  (cytosol)
   Genes: 760872.3.37.peg

110. diacylglycerol kinase (n-C12:0), EC 2.7.1.107
   1,2-Diacyl-sn-glycerol (didodecanoyl, n-C12:0) + ATP => ADP + proton + 1,2-didodecanoyl-sn-glycerol 3-phosphate  (cytosol)
   Genes: CN20_RS07915

111. diacylglycerol kinase (n-C14:0), EC 2.7.1.107
   1,2-Diacyl-sn-glycerol (ditetradecanoyl, n-C14:0) + ATP => ADP + proton + 1,2-ditetradecanoyl-sn-glycerol 3-phosphate  (cytosol)
   Genes: CN20_RS07915

112. diacylglycerol kinase (n-C14:1), EC 2.7.1.107
   1,2-Diacyl-sn-glycerol (ditetradec-7-enoyl, n-C14:1) + ATP => ADP + proton + 1,2-ditetradec-7-enoyl-sn-glycerol 3-phosphate  (cytosol)
   Genes: CN20_RS07915

113. diacylglycerol kinase (n-C16:0), EC 2.7.1.107
   1,2-Diacyl-sn-glycerol (dihexadecanoyl, n-C16:0) + ATP => ADP + proton + 1,2-dihexadecanoyl-sn-glycerol 3-phosphate  (cytosol)
   Genes: CN20_RS07915

114. diacylglycerol kinase (n-C16:1), EC 2.7.1.107
   1,2-Diacyl-sn-glycerol (dihexadec-9-enoyl, n-C16:1) + ATP => ADP + proton + 1,2-dihexadec-9-enoyl-sn-glycerol 3-phosphate  (cytosol)
   Genes: CN20_RS07915

115. diacylglycerol kinase (n-C18:1), EC 2.7.1.107
   1,2-Diacyl-sn-glycerol (dioctadec-11-enoyl, n-C18:1) + ATP => ADP + proton + 1,2-dioctadec-11-enoyl-sn-glycerol 3-phosphate  (cytosol)
   Genes: CN20_RS07915

116. Glycerophosphodiester Phosphodiesterase (Glycerophosphocholine), EC 3.1.4.2, 3.1.4.46
   sn-Glycero-3-phosphocholine + Water => Choline + Glycerol 3-phosphate + proton  (cytosol)
   Genes: CN20_RS08035

117. Glycerophosphodiester phosphodiesterase (Glycerophosphoethanolamine), EC 3.1.4.46
   sn-Glycero-3-phosphoethanolamine + Water => Ethanolamine + Glycerol 3-phosphate + proton  (cytosol)
   Genes: CN20_RS08035

118. Glycerophosphodiester phosphodiesterase (Glycerophosphoglycerol), EC 3.1.4.46
   Glycerophosphoglycerol + Water => Glycerol 3-phosphate + Glycerol + proton  (cytosol)
   Genes: CN20_RS08035

119. anteisopentadecanoyl-Diacylglycerol kinase, EC 2.7.1.107
   1,2-Dianteisopentadecanoyl-sn-glycerol + ATP => ADP + proton + 1,2-dianteisopentadecanoyl-sn-glycerol 3-phosphate (12-methyl-tetradecanoyl, anteiso-C15)  (cytosol)
   Genes: CN20_RS07915

120. isohexadecanoyl-Diacylglycerol kinase, EC 2.7.1.107
   1,2-Diisohexadecanoyl-sn-glycerol + ATP => ADP + proton + 1,2-diisohexadecanoyl-sn-glycerol 3-phosphate (14-methyl-pentadecanoyl, iso-C16)  (cytosol)
   Genes: CN20_RS07915

121. isopentadecanoyl-Diacylglycerol kinase, EC 2.7.1.107
   1,2-Diisopentadecanoyl-sn-glycerol + ATP => ADP + proton + 1,2-diisopentadecanoyl-sn-glycerol 3-phosphate (13-methyl-tetradecanoyl, iso-C15)  (cytosol)
   Genes: CN20_RS07915

122. isotetradecanoyl-Diacylglycerol kinase, EC 2.7.1.107
   1,2-Diisotetradecanoyl-sn-glycerol + ATP => ADP + proton + 1,2-diisotetradecanoyl-sn-glycerol 3-phosphate (12-methyl-tridecanoyl, iso-C14)  (cytosol)
   Genes: CN20_RS07915

Subsystem: Glycerophospholipid metabolism